Tyrosine metabolism in Lactobacillus paracasei CRF28
Subsystem of AGORA2 Lactobacillus paracasei CRF28, a genome-scale metabolic model of Lactobacillus paracasei CRF28, version 2.01. It holds 6 reactions and 18 genes.
Reactions are grouped by the subsystem they have in other AGORA2 strains.

1. 3, 4-Dihydroxyphenylethyleneglycol:NAD+ Oxidoreductase, EC 1.1.1.1
   3,4-Dihydroxymandelaldehyde + H+ + NADH <-> 3,4-Dihydroxyphenylethyleneglycol + NAD+  (cytoplasm)
   Genes: LCACRF28_RS05670 or WP_003585864.1 or LCACRF28_RS10575 or WP_003583714.1 or WP_003576777.1
   Rhea 31150; KEGG R04880; MetaNetX MNXR94833

2. 3-Maleylpyruvate cis-trans-isomerase
   Maleylpyruvate <-> 3-Fumarylpyruvate  (cytoplasm)
   Genes: WP_003580677.1 or WP_003565921.1

3. prephenate dehydrogenase, EC 1.3.1.12
   NAD+ + Prephenate -> 3-(4-hydroxyphenyl)pyruvate + CO2 + NADH  (cytoplasm)
   MetaNetX MNXR4402

4. 4-Hydroxyphenylpyruvate:oxygen oxidoreductase (decarboxylating)
   2 3-(4-hydroxyphenyl)pyruvate + O2 -> 2 4-hydroxyphenylacetate + 2 CO2  (cytoplasm)
   Genes: WP_003566048.1 or LCACRF28_RS03705 or LCACRF28_RS05385 or WP_003580404.1

5. Tyrosine Transaminase, EC 2.6.1.1, 2.6.1.5, 2.6.1.57, 2.6.1.9
   2-Oxoglutarate + L-tyrosine <-> 3-(4-hydroxyphenyl)pyruvate + L-glutamate  (cytoplasm)
   Genes: 1051654.3.1350_20.peg or 1051654.3.1360_20.peg or 1051654.3.1411_21.peg or 1051654.3.181_21.peg or 1051654.3.2324_18.peg or 1051654.3.734_18.peg
   KEGG R00734; MetaNetX MNXR105000

6. ATP:[protein]-L-tyrosine O-phosphotransferase (receptor-type)
   ATP + H+ + Protein tyrosine <-> Protein Tyrosine Phosphate + ADP  (cytoplasm)
   Genes: LCACRF28_RS07620